One subsystem of Nitrosomonas_0 (cgj-tang/MAMBO_MCMC_run), a genome-scale metabolic model of Nitrosomonas europaea ATCC 19718: 3 reactions and 5 genes.
The model file names no subsystems; reactions are grouped by the subsystem or pathway that their identifiers have in BiGG, VMH, KEGG or MetaCyc, so a group may be only a fragment of its pathway.

reaction | equation | compartment | EC | gene rule | PMID
trans-3-Chloro-2-propene-1-ol:NAD+ oxidoreductase | NAD + trans-3-Chloro-2-propene-1-ol <=> NADH + H+ + 3-Chloroallyl aldehyde | cytosol_0 | 1.1.1.1 | fig|228410.6.peg.921 | -
cis-3-Chloro-2-propene-1-ol:NAD+ oxidoreductase | NAD + cis-3-Chloro-2-propene-1-ol <=> NADH + H+ + cis-3-Chloroallyl aldehyde | cytosol_0 | 1.1.1.1 | fig|228410.6.peg.921 | -
dichloromethane chloride lyase adding H2O chloride hydrolysing formaldehyde forming | H2O + Dichloromethane <=> Formaldehyde + 2 H+ + 2 Cl- | cytosol_0 | 4.5.1.3 | (fig|228410.6.peg.1677) or (fig|228410.6.peg.1448) or (fig|228410.6.peg.100) or (fig|228410.6.peg.2068) | -

Genes: fig|228410.6.peg.921, fig|228410.6.peg.1677, fig|228410.6.peg.1448, fig|228410.6.peg.100, fig|228410.6.peg.2068

Subsystem: Chloroalkane and chloroalkene degradation